I49 (AGStecher/OMM12-Resource): L-tryptophan degradation X (mammalian, via tryptamine)
Organism: Limosilactobacillus reuteri
42 reactions and 5 genes.

1. 2,5-dioxopentanoate:NADP+ 5-oxidoreductase, EC 1.2.1.26
   H2O + NADP + 2,5-Dioxopentanoate <-> 2 H+ + 2-Oxoglutarate + NADPH  (cytosol)
   Genes: QQR15551_1

2. Acetaldehyde:NAD+ oxidoreductase, EC 1.2.1.3, 1.1.1.70
   H2O + NAD + Acetaldehyde -> 2 H+ + NADH + Acetate  (cytosol)
   Genes: QQR15551_1

3. 3-aminopropanal:NAD+ oxidoreductase, EC 1.2.1.3, 1.1.1.70
   2 H+ + NADH + beta-Alanine <-> H2O + NAD + 3-Aminopropanal  (cytosol)
   Genes: QQR15551_1

4. D-Glyceraldehyde:NAD+ oxidoreductase, EC 1.2.1.3, 1.1.1.70
   H2O + NAD + D-Glyceraldehyde -> 2 H+ + NADH + Glycerate  (cytosol)
   Genes: QQR15551_1

5. 4-Aminobutyraldehyde:NAD+ oxidoreductase, EC 1.2.1.3, 1.1.1.70
   H2O + NADP + 4-Aminobutanal -> 2 H+ + NADPH + GABA  (cytosol)
   Genes: QQR15551_1

6. Tryptamine:oxygen oxidoreductase(deaminating)(flavin-containing), EC 1.4.3.4, 1.4.3.9
   H2O + O2 + Tryptamine -> NH3 + H2O2 + Indoleacetaldehyde  (cytosol)
   Genes: QQR14340_1 or QQR14627_1

7. Indole-3-acetaldehyde:NAD+ oxidoreductase, EC 1.2.1.3, 1.1.1.70
   H2O + NAD + Indoleacetaldehyde <-> 2 H+ + NADH + Indoleacetate  (cytosol)
   Genes: QQR15551_1

8. indole-3-ethanol:NADP+ oxidoreductase, EC 1.1.1.2
   NADP + Tryptophol <-> H+ + NADPH + Indoleacetaldehyde  (cytosol)
   Genes: QQR14039_1 or QQR15284_1

9. Tyramine:oxygen oxidoreductase(deaminating)(flavin-containing), EC 1.4.3.4, 1.4.3.9
   H2O + O2 + Tyramine -> NH3 + H2O2 + 4-Hydroxyphenylacetaldehyde  (cytosol)
   Genes: QQR14340_1 or QQR14627_1

10. Aminoacetone:oxygen oxidoreductase(deaminating)(flavin-containing), EC 1.4.3.4, 1.4.3.9
   H2O + O2 + Aminoacetone -> NH3 + 2-Oxopropanal + H2O2  (cytosol)
   Genes: QQR14340_1 or QQR14627_1

11. 4-[(1R)-2-Amino-1-hydroxyethyl]-1,2-benzenediol:oxygen oxidoreductase(deaminating)(flavin-containing), EC 1.4.3.4, 1.4.3.9
   H2O + O2 + Arterenol -> NH3 + H2O2 + 3,4-Dihydroxymandelaldehyde  (cytosol)
   Genes: QQR14340_1 or QQR14627_1

12. 3,4-Dihydroxymandelaldehyde:NAD+ oxidoreductase, EC 1.2.1.3, 1.1.1.70
   H2O + NAD + 3,4-Dihydroxymandelaldehyde <-> 2 H+ + NADH + Dihydroxymandelic acid  (cytosol)
   Genes: QQR15551_1

13. 4-aminobutanal:NAD+ 1-oxidoreductase, EC 1.2.1.3, 1.1.1.70
   H2O + NAD + 4-Aminobutanal -> 2 H+ + NADH + GABA  (cytosol)
   Genes: QQR15551_1

14. Phenethylamine:oxygen oxidoreductase (deaminating), EC 1.4.3.4, 1.4.3.9
   H2O + O2 + Phenethylamine -> NH3 + H2O2 + alpha-Tolualdehyde  (cytosol)
   Genes: QQR14340_1 or QQR14627_1

15. 5-Hydroxytryptamine:oxygen oxidoreductase(deaminating)(flavin-containing), EC 1.4.3.4, 1.4.3.9
   H2O + O2 + Serotonin -> NH3 + H2O2 + 5-Hydroxyindoleacetaldehyde  (cytosol)
   Genes: QQR14340_1 or QQR14627_1

16. 5-Hydroxyindoleacetaldehyde:NAD+ oxidoreductase, EC 1.2.1.3, 1.1.1.70
   H2O + NAD + 5-Hydroxyindoleacetaldehyde <-> 2 H+ + NADH + 5-Hydroxyindoleacetate  (cytosol)
   Genes: QQR15551_1

17. 4-[(1R)-1-Hydroxy-2-(methylamino)ethyl]-1,2-benzenediol:oxygen oxidoreductase(deaminating)(flavin-containing), EC 1.4.3.4, 1.4.3.9
   H2O + O2 + L-Adrenaline -> H2O2 + Methanamine + 3,4-Dihydroxymandelaldehyde  (cytosol)
   Genes: QQR14340_1 or QQR14627_1

18. 2-Propyn-1-al:NAD+ oxidoreductase, EC 1.2.1.3, 1.1.1.70
   H2O + NAD + 2-Propyn-1-al <-> 2 H+ + NADH + Propynoate  (cytosol)
   Genes: QQR15551_1

19. D-Glucuronolactone:NAD+ oxidoreductase, EC 1.2.1.3, 1.1.1.70
   2 H2O + NAD + Glucurone -> 3 H+ + NADH + D-Glucarate  (cytosol)
   Genes: QQR15551_1

20. 4-Trimethylammoniobutanal:NAD+ 1-oxidoreductase, EC 1.2.1.3, 1.1.1.70
   H2O + NAD + 4-Trimethylammoniobutanal <-> 2 H+ + NADH + gamma-butyrobetaine  (cytosol)
   Genes: QQR15551_1

21. (S)-Methylmalonate semialdehyde:NAD+ oxidoreductase, EC 1.2.1.3, 1.1.1.70
   H2O + NAD + 3-Oxo-2-methylpropanoate <-> 2 H+ + NADH + Methylmalonate  (cytosol)
   Genes: QQR15551_1

22. N-Acetylputrescine:oxygen oxidoreductase(deaminating)(flavin-containing), EC 1.4.3.4, 1.4.3.9
   H2O + O2 + N-Acetylputrescine -> NH3 + H2O2 + N4-Acetylaminobutanal  (cytosol)
   Genes: QQR14340_1 or QQR14627_1

23. N4-Acetylaminobutanal:NAD+ oxidoreductase, EC 1.2.1.3, 1.1.1.70
   H2O + NAD + N4-Acetylaminobutanal <-> 2 H+ + NADH + 4-Acetamidobutanoate  (cytosol)
   Genes: QQR15551_1

24. Imidazole acetaldehyde:NAD+ oxidoreductase, EC 1.2.1.3, 1.1.1.70
   H2O + NAD + Imidazole acetaldehyde <-> 2 H+ + NADH + 4-Imidazoleacetate  (cytosol)
   Genes: QQR15551_1

25. 4-(2-Aminoethyl)-1,2-benzenediol:oxygen oxidoreductase(deaminating)(flavin-containing), EC 1.4.3.4, 1.4.3.9
   H2O + O2 + Dopamine -> NH3 + H2O2 + Protocatechuatealdehyde  (cytosol)
   Genes: QQR14340_1 or QQR14627_1

26. 3,4-Dihydroxyphenylacetaldehyde:NAD+ oxidoreductase, EC 1.2.1.3, 1.1.1.70
   H2O + NAD + Protocatechuatealdehyde <-> 2 H+ + NADH + Homoprotocatechuate  (cytosol)
   Genes: QQR15551_1

27. 3alpha,7alpha-Dihydroxy-5beta-cholestan-26-al:NAD+ oxidoreductase, EC 1.2.1.3, 1.1.1.70
   H2O + NAD + 3alpha,7alpha-Dihydroxy-5beta-cholestan-26-al <-> 2 H+ + NADH + 3alpha,7alpha-Dihydroxy-5beta-cholestanate  (cytosol)
   Genes: QQR15551_1

28. N-Methylhistamine:oxygen oxidoreductase (deaminating) (copper-containing), EC 1.4.3.4, 1.4.3.9
   H2O + O2 + 3-Methylhistamine -> NH3 + H2O2 + Methylimidazoleacetaldehyde  (cytosol)
   Genes: QQR14340_1 or QQR14627_1

29. 3-Methoxytyramine:oxygen oxidoreductase (deaminating) (copper-containing), EC 1.4.3.4, 1.4.3.9
   H2O + O2 + 3-Methoxytyramine -> NH3 + H2O2 + 3-Methoxy-4-hydroxyphenylacetaldehyde  (cytosol)
   Genes: QQR14340_1 or QQR14627_1

30. L-Normetanephrine:oxygen oxidoreductase (deaminating) (copper-containing), EC 1.4.3.4, 1.4.3.9
   H2O + O2 + L-Normetanephrine -> NH3 + H2O2 + 3-Methoxy-4-hydroxyphenylglycolaldehyde  (cytosol)
   Genes: QQR14340_1 or QQR14627_1

31. 3-Methoxy-4-hydroxyphenylglycolaldehyde:NAD+ oxidoreductase, EC 1.2.1.3, 1.1.1.70
   H2O + NAD + 3-Methoxy-4-hydroxyphenylglycolaldehyde <-> 2 H+ + NADH + Vanillylmandelic acid  (cytosol)
   Genes: QQR15551_1

32. L-Metanephrine:oxygen oxidoreductase (deaminating) (flavin-containing), EC 1.4.3.4, 1.4.3.9
   H2O + O2 + L-Metanephrine -> H2O2 + Methanamine + 3-Methoxy-4-hydroxyphenylglycolaldehyde  (cytosol)
   Genes: QQR14340_1 or QQR14627_1

33. 3-Hydroxykynurenamine:oxygen oxidoreductase(deaminating)(flavin-containing), EC 1.4.3.4, 1.4.3.9
   O2 + 3-Hydroxykynurenamine -> NH3 + H2O2 + Quinoline-4,8-diol  (cytosol)
   Genes: QQR14340_1 or QQR14627_1

34. 5-Hydroxykynurenamine:oxygen oxidoreductase(deaminating)(flavin-containing), EC 1.4.3.4, 1.4.3.9
   O2 + 5-Hydroxykynurenamine -> NH3 + H2O2 + Quinoline-4,6-diol  (cytosol)
   Genes: QQR14340_1 or QQR14627_1

35. Chloroacetaldehyde:NAD+ oxidoreductase, EC 1.2.1.3, 1.1.1.70
   H2O + NAD + 2-Chloroethanal <-> 2 H+ + NADH + Chloroacetic acid  (cytosol)
   Genes: QQR15551_1

36. Aldehyde:NAD+ oxidoreductase, EC 1.2.1.3, 1.1.1.70
   H2O + NAD + Perillaldehyde <-> 2 H+ + NADH + Perillic acid  (cytosol)
   Genes: QQR15551_1

37. 1-octanal dehydrogenase (NAD+), EC 1.2.1.3, 1.1.1.70
   H2O + NAD + octanal <-> 2 H+ + NADH + octanoate  (cytosol)
   Genes: QQR15551_1

38. fatty aldehyde dehydrogenase, EC 1.2.1.3, 1.1.1.70
   H2O + NAD + 1-Octanal <-> 2 H+ + NADH + octanoate  (cytosol)
   Genes: QQR15551_1

39. didemethylcitalopram:oxygen oxidoreductase(deaminating)(flavin-containing), EC 1.4.3.4, 1.4.3.9
   H2O + O2 + Didemethylcitalopram -> NH3 + H2O2 + Citalopram aldehyde  (cytosol)
   Genes: QQR14340_1 or QQR14627_1

40. Citalopram:oxygen oxidoreductase(deaminating)(flavin-containing), EC 1.4.3.4, 1.4.3.9
   H2O + O2 + Citalopram -> H2O2 + Citalopram aldehyde + (CH3)2NH  (cytosol)
   Genes: QQR14340_1 or QQR14627_1

41. Demethylcitalopram:oxygen oxidoreductase(deaminating)(flavin-containing), EC 1.4.3.4, 1.4.3.9
   H2O + O2 + Demethylcitalopram -> H2O2 + Methanamine + Citalopram aldehyde  (cytosol)
   Genes: QQR14340_1 or QQR14627_1

42. 3-Butyn-1-al:NAD+ oxidoreductase, EC 1.2.1.3, 1.1.1.70
   H2O + NAD + 3-Butyn-1-al <-> 2 H+ + NADH + 3-Butynoate  (cytosol)
   Genes: QQR15551_1